# Xylene degradation - Xanthomonas sp. SI
KEGG pathway xai00622
Organism: Xanthomonas sp. SI (Prokaryotes > Bacteria > other Gammaproteobacteria > Xanthomonas)
Projected from a reference pathway through KEGG orthologs, so not all of it need apply to this organism.
Only part of this genome's gene assignments is listed here.
Class: Metabolism > Xenobiotics biodegradation and metabolism

[Reactions]
2-Hydroxy-2,4-pentadienoate => 4-Hydroxy-2-oxopentanoate. 2-Hydroxy-2,4-pentadienoate + H2O <=> 4-Hydroxy-2-oxopentanoate (R02601, EC 4.2.1.80). Catalysed by 2-keto-4-pentenoate hydratase: HEP75_00085.
